Reactions with no subsystem in an organism or community that the file does not name (part 2 of 2)
Subsystem of H. lacustris strain nies (asaldivar93/haematococcus_lacustris), a genome-scale metabolic model of an organism or community that the file does not name. It holds 229 reactions and 141 genes.

113. citrate synthase, glyoxysomal (CSx)
   Acetyl-CoA + Oxaloacetate + H2O → Citrate + CoA + H+  (glyoxysome)
   Genes: KAJ9528517.1

114. myristoyl-CoA:acetylCoA C-myristoyltransferase (ACACT7)
   3-Oxohexadecanoyl-CoA + CoA ⇌ Acetyl-CoA + Tetradecanoyl-CoA (n-C14:0CoA)  (glyoxysome)
   Genes: KAJ9520193.1

115. Lauroyl-CoA:acetyl-CoA C-acyltransferase (ACACT6)
   3-Oxotetradecanoyl-CoA + CoA ⇌ Acetyl-CoA + Dodecanoyl-CoA (n-C12:0CoA)  (glyoxysome)
   Genes: KAJ9520193.1

116. Octanoyl-CoA:acetyl-CoA C-acyltransferase (ACACT4)
   3-Oxodecanoyl-CoA + CoA ⇌ Acetyl-CoA + Octanoyl-CoA (n-C8:0CoA)  (glyoxysome)
   Genes: KAJ9520193.1

117. malate synthase, glyoxysomal (MALSx)
   Acetyl-CoA + Glyoxylate + H2O → CoA + H+ + L-Malate  (glyoxysome)
   Genes: KAJ9527149.1

118. dihydroxy-acid dehydratase (DHAD)
   (R)-2,3-Dihydroxy-3-methylpentanoate → (S)-3-Methyl-2-oxopentanoate + H2O  (cytoplasm)
   Genes: KAJ9526010.1

119. ATP:uridine 5'-phosphotransferase (AUPT)
   ATP + Uridine → ADP + H+ + UMP  (cytoplasm)
   Genes: KAJ9534763.1

120. isoleucine---tRNA ligase (ILETL)
   tRNA(Ile) + ATP + L-Isoleucine → L-Isoleucyl-tRNA(Ile) + AMP + Diphosphate  (cytoplasm)
   Genes: KAJ9506003.1

121. Pyridoxamine-5'-phosphate phosphohydrolase (PYAMPP)
   H2O + Pyridoxamine phosphate → Pyridoxamine + Phosphate  (cytoplasm)
   Genes: KAJ9533733.1

122. episterol oxidase (EPISTRLO)
   NAD+ + Episterol → H+ + NADH + 5-Dehydroepisterol  (cytoplasm)
   Genes: KAJ9534811.1

123. 5-Dehydroepisterol reductase (DEPISTRLR)
   5-Dehydroepisterol + H+ + NADH → 24-Methylenecholesterol + NAD+  (cytoplasm)
   Genes: KAJ9520411.1

124. adenosine 3',5'-phosphate 5'-nucleotidohydrolase (APN)
   cAMP + H2O → AMP + H+  (cytoplasm)
   Genes: KAJ9525204.1

125. ATP:NAD+ 2'-phosphotransferase (AN2PT)
   ATP + NAD+ → ADP + H+ + NADP+  (cytoplasm)
   Genes: KAJ9505334.1

126. histidine---tRNA ligase (HISTL)
   tRNA(His) + ATP + L-Histidine → L-Histidyl-tRNA(His) + AMP + Diphosphate  (cytoplasm)
   Genes: KAJ9516837.1

127. L-cysteine carboxy-lyase (CYSCL)
   N-((R)-4-Phosphopantothenoyl)-L-cysteine + H+ → CO2 + Pantetheine 4'-phosphate  (cytoplasm)
   Genes: KAJ9514984.1

128. Adenosine ribohydrolase (ADRH)
   Adenosine + H2O → Adenine + D-Ribose  (cytoplasm)
   Genes: KAJ9505110.1

129. AMP:diphosphate phospho-D-ribosyltransferase (APPRT)
   Adenine + 5-Phospho-alpha-D-ribose 1-diphosphate ⇌ AMP + Diphosphate  (cytoplasm)
   Genes: KAJ9514630.1

130. D-glucitol:NAD+ 2-oxidoreductase (sbtr2hCv)
   NAD+ + D-Sorbitol → beta-D-fructose + H+ + NADH  (chloroplast)
   Genes: KAJ9506509.1

131. L-serine hydro-lyase; Cystathionine beta-synthase (cbsynCv)
   L-Homocysteine + L-Serine → L-Cystathionine + H2O  (chloroplast)
   Genes: KAJ9525488.1

132. L-cystathionine cysteine-lyase (cyscyslCv)
   L-Cystathionine + H2O → 2-Oxobutanoate + L-Cysteine + Ammonium  (chloroplast)
   Genes: KAJ9525488.1

133. Phosphatidylethanolamine N-methyltransferase (18:1(9Z)/18:4(5Z,9Z,12Z,15Z)) (pemt1819Z1845Z9Z12Z15Z)
   S-Adenosyl-L-methionine + phosphatidylethanolamine (18:1(9Z)/18:4(5Z,9Z,12Z,15Z)) → S-Adenosyl-L-homocysteine + H+ + 1-Phosphatidyl-N-methylethanolamine (18:1(9Z)/18:4(5Z,9Z,12Z,15Z))  (cytoplasm)
   Genes: KAJ9506212.1

134. 5alpha-campestan-3-one:NADP+ delta4-oxidoreductase (CAMPD4OR)
   H+ + NADPH + Campest-4-en-3-one → NADP+ + 5alpha-Campestan-3-one  (cytoplasm)
   Genes: KAJ9523789.1

135. stachyose galactohydrolase, cytosol (syghcCv)
   stc + H2O → Raffinose + D-Galactose  (cytoplasm)
   Genes: KAJ9521015.1

136. raffinose galactohydrolase, cytosol (rghCv)
   H2O + Raffinose → D-Galactose + Sucrose  (cytoplasm)
   Genes: KAJ9521015.1

137. L-glutamate gamma-semialdehyde:NAD+ oxidoreductase (ggsaCv)
   L-Glutamate 5-semialdehyde + H2O + NAD+ → L-Glutamate + 2 H+ + NADH  (mitochondrion)
   Genes: KAJ9516976.1

138. tyrosine transaminase, mitochondria (TYRTAm)
   3-(4-Hydroxyphenyl)pyruvate + L-Glutamate → 2-Oxoglutarate + L-Tyrosine  (mitochondrion)
   Genes: KAJ9508781.1

139. 2-oxoglutarate dehydrogenase E1 component (AKGDHmi)
   2-Oxoglutarate + H+ + Lipoamide → S-Succinyldihydrolipoamide + CO2  (mitochondrion)
   Genes: KAJ9534363.1

140. acetylornithine transaminase, mitochondria (AOTAm)
   N-Acetyl-L-glutamate 5-semialdehyde + L-Glutamate ⇌ N2-Acetyl-L-ornithine + 2-Oxoglutarate  (mitochondrion)
   Genes: KAJ9508125.1

141. aspartate aminotransferase, mitochondrial (ASPATm)
   2-Oxoglutarate + L-Aspartate ⇌ L-Glutamate + Oxaloacetate  (mitochondrion)
   Genes: KAJ9520359.1

142. 4-Methyl-2-oxopentanoate conversion (MOPC)
   3-Carboxy-4-methyl-2-oxopentanoate + H+ → 4-Methyl-2-oxopentanoate + CO2  (cytoplasm)
   Genes: KAJ9512977.1

143. 6-oxocampestanol,NADPH:brassinosteroid C22alpha-hydroxylase (CAMP6OH)
   H+ + NADPH + O2 + 6-Oxocampestanol → Cathasterone + H2O + NADP+  (cytoplasm)
   Genes: KAJ9520411.1

144. cathasterone:brassinosteroid C23alpha-hydroxylase (CATHSTRNH)
   H+ + NADPH + O2 + Cathasterone → H2O + NADP+ + Teasterone  (cytoplasm)
   Genes: KAJ9520411.1

145. teasterone:brassinosteroid C3-oxidoreductase (TEASTRNOR)
   Teasterone + NAD+ → 3-Dehydroteasterone + H+ + NADH  (cytoplasm)
   Genes: KAJ9520411.1

146. sulfite reductase (ferredoxin) (SULR_ferr_2)
   6 Reduced ferredoxin + 6 H+ + HSO3 → 6 Oxidized ferredoxin + 3 H2O + Hydrogen sulfide  (chloroplast)
   Genes: KAJ9532327.1

147. nucleoside-triphosphate diphosphatase (XTP) (NTPD)
   XTP + H2O → H+ + Diphosphate + Xanthosine 5'-phosphate  (cytoplasm)
   Genes: KAJ9534763.1

148. XMP:pyrophosphate phosphoribosyltransferase (XPPRT)
   5-Phospho-alpha-D-ribose 1-diphosphate + Xanthine ⇌ Diphosphate + Xanthosine 5'-phosphate  (cytoplasm)
   Genes: KAJ9514630.1

149. GMP synthase (glutamine-hydrolysing), cytosol (GMPS_glu)
   ATP + L-Glutamine + H2O + Xanthosine 5'-phosphate → AMP + L-Glutamate + GMP + 2 H+ + Diphosphate  (cytoplasm)
   Genes: KAJ9523859.1

150. Phosphatidylethanolamine N-methyltransferase (18:1(11Z)/18:2(9Z,12Z)) (pemt18111Z1829Z12Z)
   S-Adenosyl-L-methionine + phosphatidylethanolamine (18:1(11Z)/18:2(9Z,12Z)) → S-Adenosyl-L-homocysteine + H+ + 1-Phosphatidyl-N-methylethanolamine (18:1(11Z)/18:2(9Z,12Z))  (cytoplasm)
   Genes: KAJ9506212.1

151. tryptophan---tRNA ligase (TRPTL)
   tRNA(Trp) + ATP + L-Tryptophan → L-Tryptophanyl-tRNA(Trp) + AMP + Diphosphate  (cytoplasm)
   Genes: KAJ9518639.1

152. Cytidine ribohydrolase (CYRH)
   Cytidine + H2O → Cytosine + D-Ribose  (cytoplasm)
   Genes: KAJ9505110.1

153. Deoxycytidine aminohydrolase (DCAH)
   Deoxycytidine + H+ + H2O → Deoxyuridine + Ammonium  (cytoplasm)
   Genes: KAJ9508011.1

154. S-adenosyl-L-methionine carboxy-lyase (AMCL)
   S-Adenosyl-L-methionine + H+ → S-Adenosylmethioninamine + CO2  (cytoplasm)
   Genes: KAJ9534623.1

155. S-adenosylmethioninamine:putrescine 3-aminopropyltransferase (APAPT)
   S-Adenosylmethioninamine + Putrescine → Spermidine + 5-Methylthioadenosine + H+  (cytoplasm)
   Genes: KAJ9518554.1

156. L-galactose 1-phosphate phosphatase (g1ppCv)
   H2O + gal1p-L ⇌ Phosphate + gal-L  (cytoplasm)
   Genes: KAJ9530649.1

157. L-galactose dehydrogenase (galdhCv)
   gal-L + NAD+ ⇌ H+ + NADH + gal14l-L  (cytoplasm)
   Genes: KAJ9516559.1

158. leucine---tRNA ligase (LEUTL)
   tRNA(Leu) + ATP + L-Leucine → AMP + L-Leucyl-tRNA(Leu) + Diphosphate  (cytoplasm)
   Genes: KAJ9505029.1

159. succinate dehydrogenase Complex II (SUCDHm)
   FAD + Succinate → FADH2 + Fumarate  (mitochondrion)
   Genes: KAJ9514766.1

160. aspartate---tRNA ligase (ASPTL)
   tRNA(Asp) + L-Aspartate + ATP → L-Aspartyl-tRNA(Asp) + AMP + H+ + Diphosphate  (mitochondrion)
   Genes: KAJ9520166.1

161. ATP:dUDP phosphotransferase (ATDUD)
   ATP + dUDP → ADP + dUTP  (cytoplasm)
   Genes: KAJ9530601.1

162. 5,10-Methylenetetrahydrofolate:dUMP C-methyltransferase (MDUMT)
   dUMP + 5,10-Methylenetetrahydrofolate ⇌ 7,8-Dihydrofolate + dTMP  (cytoplasm)
   Genes: KAJ9506791.1

163. Dihydrofolate reductase (NADP+) (DHFRi)
   7,8-Dihydrofolate + H+ + NADPH → NADP+ + 5,6,7,8-Tetrahydrofolate  (cytoplasm)
   Genes: KAJ9506791.1

164. phosphoribosylglycinamide formyltransferase, cytosol (FPGFT)
   10-Formyltetrahydrofolate + N1-(5-Phospho-D-ribosyl)glycinamide ⇌ N2-Formyl-N1-(5-phospho-D-ribosyl)glycinamide + H+ + 5,6,7,8-Tetrahydrofolate  (cytoplasm)
   Genes: KAJ9505284.1

165. ATP:dTMP phosphotransferase (ATDTM)
   ATP + dTMP → ADP + dTDP  (cytoplasm)
   Genes: KAJ9534617.1

166. ATP:dTDP phosphotransferase (ATDTD)
   ATP + dTDP → ADP + dTTP  (cytoplasm)
   Genes: KAJ9530601.1

167. octaprenyldihydroxybenzoate methyltransferase (OPDHBMh)
   S-Adenosyl-L-methionine + 3-Octaprenyl-4,5-dihydroxybenzoate → S-Adenosyl-L-homocysteine + H+ + 3-Octaprenyl-4-hydroxy-5-methoxybenzoate  (chloroplast)
   Genes: KAJ9517517.1

168. threonine---tRNA ligase, mitochondria (THRTLm)
   tRNA(Thr) + ATP + L-Threonine → L-Threonyl-tRNA(Thr) + AMP + H+ + Diphosphate  (mitochondrion)
   Genes: KAJ9525121.1

169. sphinganine 1-phosphate aldolase (SGPL11)
   Sphinganine 1-phosphate → Hexadecanal + Ethanolamine phosphate  (cytoplasm)
   Genes: KAJ9519564.1

170. asparagine---tRNA ligase (ASNTL)
   tRNA(Asn) + L-Asparagine + ATP → L-Asparaginyl-tRNA(Asn) + AMP + Diphosphate  (mitochondrion)
   Genes: KAJ9508708.1

171. nicotinamide amidohydrolase (NAAH)
   H2O + Nicotinamide → Nicotinate + Ammonium  (cytoplasm)
   Genes: KAJ9521943.1

172. hydrogen-carbonate:L-glutamine amido-ligase (HCGAL)
   2 ATP + L-Glutamine + H2O + Bicarbonate → 2 ADP + Carbamoyl phosphate + L-Glutamate + 2 H+ + Phosphate  (cytoplasm)
   Genes: KAJ9522773.1

173. carbamoyl-phosphate:N2-acetyl-L-ornithine carbamoyltransferase (cpoCv)
   N2-Acetyl-L-ornithine + Carbamoyl phosphate ⇌ H+ + Phosphate + accitl  (cytoplasm)
   Genes: KAJ9528313.1

174. ATP:adenylylsulfate 3'-phosphotransferase (AASP)
   Adenosine 5'-phosphosulfate + ATP → ADP + H+ + 3'-Phosphoadenylyl sulfate  (cytoplasm)
   Genes: KAJ9521762.1

175. phosphatidate phosphatase (18:1(9z)/16:0) (papa1819z160Cv)
   H2O + 1-(9Z)-octadecenoyl,2-hexadecanoyl-sn-glycerol 3-phosphate → Phosphate + 1,2-Diacyl-sn-glycerol (1-(9Z)-octadecenoyl,2-hexadecanoyl, 18:1(9Z)/16:0)  (cytoplasm)
   Genes: KAJ9528014.1

176. manninotriose galactohydrolase, cytosol (mtghc)
   mnt + H2O → D-Galactose + melib  (cytoplasm)
   Genes: KAJ9521015.1

177. melibiose galactohydrolase (glc-A), cytosol (mghac)
   melib + H2O → D-Galactose + alpha-D-glucose  (cytoplasm)
   Genes: KAJ9521015.1

178. melibiose galactohydrolase (glc-B), cytosol (mghbc)
   H2O + melib → D-Galactose + beta-D-glucose  (cytoplasm)
   Genes: KAJ9521015.1

179. Glucokinase/hexokinase (glc-B) (GLUKB)
   ATP + beta-D-glucose → ADP + beta-D-glucose 6-phosphate + H+  (cytoplasm)
   Genes: KAJ9526394.1

180. L 1 pyrroline 3 hydroxy 5 carboxylate dehydrogenase (PHCDbCv)
   2 H2O + NADP+ + 1-pyrroline-5-carboxylate → H+ + NADPH + L-erythro-4-Hydroxyglutamate  (cytoplasm)
   Genes: KAJ9517976.1

181. ATP citrate synthase (ATPCS)
   ATP + Citrate + CoA → Acetyl-CoA + ADP + Oxaloacetate + Phosphate  (cytoplasm)
   Genes: KAJ9506198.1

182. acetaldehyde-CoA dehydrogenase (ACDHi)
   Acetyl-CoA + 2 H+ + 2 NADH → CoA + Ethanol + 2 NAD+  (cytoplasm)
   Genes: KAJ9514832.1

183. tocotrienol cyclase (delta) (TTCYDh)
   6-Geranylgeranyl-2-methylbenzene-1,4-diol → delta-Tocotrienol  (chloroplast)
   Genes: KAJ9507541.1

184. tocotrienol methyltransferase (delta) (TTMTDh)
   delta-Tocotrienol + S-Adenosyl-L-methionine → beta-Tocotrienol + S-Adenosyl-L-homocysteine + H+  (chloroplast)
   Genes: KAJ9517517.1

185. ATP:dCDP phosphotransferase (ATDCD)
   ATP + dCDP → ADP + dCTP  (cytoplasm)
   Genes: KAJ9530601.1

186. Phosphatidylethanolamine N-methyltransferase (18:1(9Z)/18:2(9Z,12Z)) (pemt1819Z1829Z12Z)
   S-Adenosyl-L-methionine + phosphatidylethanolamine (18:1(9Z)/18:2(9Z,12Z)) → S-Adenosyl-L-homocysteine + H+ + 1-Phosphatidyl-N-methylethanolamine (18:1(9Z)/18:2(9Z,12Z))  (cytoplasm)
   Genes: KAJ9506212.1

187. alcohol dehydrogenase (ethanol: NAD) (ALCDHi)
   Acetaldehyde + H+ + NADH → Ethanol + NAD+  (cytoplasm)
   Genes: KAJ9531534.1

188. malate dehydrogenase, chloroplast (NADP) (mdh_nadp_Cv)
   L-Malate + NADP+ → H+ + NADPH + Oxaloacetate  (chloroplast)
   Genes: KAJ9521668.1

189. valine---tRNA ligase (VALTL)
   tRNA(Val) + ATP + L-Valine → L-Valyl-tRNA(Val) + AMP + Diphosphate  (cytoplasm)
   Genes: KAJ9530235.1

190. 9-cis-violaxanthin dioxygenase (CVIOXAND)
   O2 + 9-cis-violaxanthin → C25-Epoxy-apo-aldehyde + Xanthoxin  (cytoplasm)
   Genes: KAJ9508054.1

191. Phosphatidylethanolamine N-methyltransferase (18:1(11Z)/18:4(5Z,9Z,12Z,15Z)) (pemt18111Z1845Z9Z12Z15Z)
   S-Adenosyl-L-methionine + phosphatidylethanolamine (18:1(11Z)/18:4(5Z,9Z,12Z,15Z)) → S-Adenosyl-L-homocysteine + H+ + 1-Phosphatidyl-N-methylethanolamine (18:1(11Z)/18:4(5Z,9Z,12Z,15Z))  (cytoplasm)
   Genes: KAJ9506212.1

192. Phosphatidylethanolamine N-methyltransferase (18:0/18:1(9Z)) (pemt1801819Z)
   S-Adenosyl-L-methionine + phosphatidylethanolamine (18:0/18:1(9Z)) → S-Adenosyl-L-homocysteine + H+ + 1-Phosphatidyl-N-methylethanolamine (18:0/18:1(9Z))  (cytoplasm)
   Genes: KAJ9506212.1

193. OPC-8:0 CoA:oxygen 2-oxidoreductase (OPC8COAOR)
   FAD + OPC8-CoA → trans-2-Enoyl-OPC8-CoA + FADH2  (cytoplasm)
   Genes: KAJ9506530.1

194. trans-2-enoyl-OPC-8:0 CoA hydratase (OPC8COAT2EH)
   H2O + trans-2-Enoyl-OPC8-CoA → 3-Hydroxy-OPC8-CoA  (cytoplasm)
   Genes: KAJ9506665.1

195. 3-hydroxy-OPC-8:0 CoA dehydrogenase (OPC8COA3HDH)
   3-Hydroxy-OPC8-CoA + NAD+ → 3-Oxo-OPC8-CoA + H+ + NADH  (cytoplasm)
   Genes: KAJ9506665.1

196. OPC-6:0 CoA:acetyl-CoA acyltransferase (OPC6COAAT)
   CoA + 3-Oxo-OPC8-CoA → Acetyl-CoA + OPC6-CoA  (cytoplasm)
   Genes: KAJ9520369.1

197. OPC-6:0 CoA:oxygen 2-oxidoreductase (OPC6COAOR)
   OPC6-CoA + FAD → trans-2-Enoyl-OPC6-CoA + FADH2  (cytoplasm)
   Genes: KAJ9506530.1

198. trans-2-enoyl-OPC-6:0 CoA hydratase (OPC6COAT2EH)
   H2O + trans-2-Enoyl-OPC6-CoA → 3-Hydroxy-OPC6-CoA  (cytoplasm)
   Genes: KAJ9506665.1

199. 3-hydroxy-OPC-6:0 CoA dehydrogenase (OPC6COA3HDH)
   3-Hydroxy-OPC6-CoA + NAD+ → H+ + NADH + 3-Oxo-OPC6-CoA  (cytoplasm)
   Genes: KAJ9506665.1

200. OPC-4:0 CoA:acetyl-CoA acyltransferase (OPC4COAAT)
   3-Oxo-OPC6-CoA + CoA → Acetyl-CoA + OPC4-CoA  (cytoplasm)
   Genes: KAJ9520369.1

201. OPC-4:0 CoA:oxygen 2-oxidoreductase (OPC4COAOR)
   OPC4-CoA + FAD → trans-2-Enoyl-OPC4-CoA + FADH2  (cytoplasm)
   Genes: KAJ9506530.1

202. trans-2-enoyl-OPC-4:0 CoA hydratase (OPC4COAT2EH)
   H2O + trans-2-Enoyl-OPC4-CoA → 3-Hydroxy-OPC4-CoA  (cytoplasm)
   Genes: KAJ9506665.1

203. 3-hydroxy-OPC-4:0 CoA dehydrogenase (OPC4COA3HDH)
   NAD+ + 3-Hydroxy-OPC4-CoA → H+ + NADH + 3-Oxo-OPC4-CoA  (cytoplasm)
   Genes: KAJ9506665.1

204. (+)-7-isojasmonic acid CoA:acetyl-CoA acyltransferase (IJASA7COAAT)
   3-Oxo-OPC4-CoA + CoA → Acetyl-CoA + (+)-7-Isojasmonic acid CoA  (cytoplasm)
   Genes: KAJ9520369.1

205. Phosphatidylethanolamine N-methyltransferase (18:1(9Z)/18:1(9Z)) (pemt1819Z1819Z)
   S-Adenosyl-L-methionine + phosphatidylethanolamine (18:1(9Z)/18:1(9Z)) → S-Adenosyl-L-homocysteine + H+ + 1-Phosphatidyl-N-methylethanolamine (18:1(9Z)/18:1(9Z))  (cytoplasm)
   Genes: KAJ9506212.1

206. ADP-ribose diphosphatase (ARDP)
   ADPribose + H2O → AMP + 2 H+ + alpha-D-Ribose 5-phosphate  (cytoplasm)
   Genes: KAJ9510555.1

207. ribose-phosphate diphosphokinase (R5PDP)
   ATP + alpha-D-Ribose 5-phosphate → AMP + H+ + 5-Phospho-alpha-D-ribose 1-diphosphate  (cytoplasm)
   Genes: KAJ9534876.1

208. 5-phosphoribosylamine:diphosphate phospho-alpha-D-ribosyltransferase (glutamate-amidating) (PRDPAR)
   L-Glutamine + H2O + 5-Phospho-alpha-D-ribose 1-diphosphate → 5-Phospho-beta-D-ribosylamine + L-Glutamate + Diphosphate  (cytoplasm)
   Genes: KAJ9512998.1

209. 1-(5-phospho-D-ribosyl)-ATP:diphosphate phospho-alpha-D-ribosyl-transferase (ADPART)
   ATP + 5-Phospho-alpha-D-ribose 1-diphosphate → Diphosphate + 1-(5-Phosphoribosyl)-ATP  (cytoplasm)
   Genes: KAJ9516211.1

210. GTP:uridine 5'-phosphotransferase (GTUP)
   GTP + Uridine → GDP + H+ + UMP  (cytoplasm)
   Genes: KAJ9534763.1

211. AMP deaminase (AMPD2)
   AMP + H+ + H2O → IMP + Ammonium  (cytoplasm)
   Genes: KAJ9529077.1

212. 1-(5-phosphoribosyl)-5-[(5-phosphoribosylamino)methylideneamino]imidazole-4-carboxamide isomerase, cytosol (PRICI)
   1-(5-Phosphoribosyl)-5-[(5-phosphoribosylamino)methylideneamino]imidazole-4-carboxamide → 5-[(5-phospho-1-deoxyribulos-1-ylamino)methylideneamino]-1-(5-phosphoribosyl)imidazole-4-carboxamide  (cytoplasm)
   Genes: KAJ9533295.1

213. imizadole glycerol phosphate synthase, cytosol (IMGPS)
   L-Glutamine + 5-[(5-phospho-1-deoxyribulos-1-ylamino)methylideneamino]-1-(5-phosphoribosyl)imidazole-4-carboxamide → 5-Amino-1-(5-Phospho-D-ribosyl)imidazole-4-carboxamide + D-erythro-1-(Imidazol-4-yl)glycerol 3-phosphate + L-Glutamate + H+  (cytoplasm)
   Genes: KAJ9529017.1

214. imidazoleglycerol-phosphate dehydratase, cytosol (IGPD)
   D-erythro-1-(Imidazol-4-yl)glycerol 3-phosphate → 3-(Imidazol-4-yl)-2-oxopropyl phosphate + H2O  (cytoplasm)
   Genes: KAJ9533050.1

215. Phosphatidylethanolamine N-methyltransferase (18:1(9Z)/18:3(5Z,12Z,15Z)) (pemt1819Z1835Z9Z12Z)
   S-Adenosyl-L-methionine + phosphatidylethanolamine (18:1(9Z)/18:3(5Z,9Z,12Z)) → S-Adenosyl-L-homocysteine + H+ + 1-Phosphatidyl-N-methylethanolamine (18:1(9Z)/18:3(5Z,9Z,12Z))  (cytoplasm)
   Genes: KAJ9506212.1

216. phosphatidate phosphatase (18:1(11z)/18:1(11z)), chloroplast (papa181hCv)
   H2O + pa18111z18111z → Phosphate + 12dgr18111z18111z  (chloroplast)
   Genes: KAJ9528014.1

217. O-succinylbenzoate-CoA ligase (SUCBZLh)
   ATP + CoA + o-Succinylbenzoate → AMP + H+ + Diphosphate + O-Succinylbenzoyl-CoA  (chloroplast)
   Genes: KAJ9524279.1

218. Phosphatidylethanolamine N-methyltransferase (18:0/18:4(5Z,9Z,12Z,15Z)) (pemt1801845Z9Z12Z15Z)
   S-Adenosyl-L-methionine + phosphatidylethanolamine (18:0/18:4(5Z,9Z,12Z,15Z)) → S-Adenosyl-L-homocysteine + H+ + 1-Phosphatidyl-N-methylethanolamine (18:0/18:4(5Z,9Z,12Z,15Z))  (cytoplasm)
   Genes: KAJ9506212.1

219. Phosphatidylethanolamine N-methyltransferase (18:1(11Z)/18:1(9Z)) (pemt18111Z1819Z)
   S-Adenosyl-L-methionine + phosphatidylethanolamine (18:1(11Z)/18:1(9Z)) → S-Adenosyl-L-homocysteine + H+ + 1-Phosphatidyl-N-methylethanolamine (18:1(11Z)/18:1(9Z))  (cytoplasm)
   Genes: KAJ9506212.1

220. Phosphatidylethanolamine N-methyltransferase (18:0/18:2(9Z,12Z)) (pemt1801829Z12Z)
   S-Adenosyl-L-methionine + phosphatidylethanolamine (18:0/18:2(9Z,12Z)) → S-Adenosyl-L-homocysteine + H+ + 1-Phosphatidyl-N-methylethanolamine (18:0/18:2(9Z,12Z))  (cytoplasm)
   Genes: KAJ9506212.1

221. Xanthosine ribohydrolase (XTSNRH)
   H2O + Xanthosine → D-Ribose + Xanthine  (cytoplasm)
   Genes: KAJ9505110.1

222. methylmalonate:CoA ligase (AMP-forming) (mmlCv)
   ATP + CoA + Methylmalonate → AMP + Diphosphate + mmcoa-R  (mitochondrion)
   Genes: KAJ9523785.1

223. glutamine---tRNA ligase (GLNTL)
   tRNA(Gln) + ATP + L-Glutamine → L-Glutaminyl-tRNA(Gln) + AMP + Diphosphate  (cytoplasm)
   Genes: KAJ9530328.1

224. threonine---tRNA ligase (THRTL)
   tRNA(Thr) + ATP + L-Threonine → L-Threonyl-tRNA(Thr) + AMP + Diphosphate  (cytoplasm)
   Genes: KAJ9525121.1

225. Inosine 5'-triphosphate pyrophosphohydrolase (ITPP)
   H2O + ITP → H+ + IMP + Diphosphate  (cytoplasm)
   Genes: KAJ9534763.1

226. ATP:IDP phosphotransferase (ATID)
   ATP + IDP → ADP + ITP  (cytoplasm)
   Genes: KAJ9530601.1

227. ITP:uridine 5'-phosphotransferase (ITUP)
   ITP + Uridine → H+ + IDP + UMP  (cytoplasm)
   Genes: KAJ9534763.1

228. ATP:riboflavin 5'-phosphotransferase (ARPT)
   ATP + Riboflavin → FMN + ADP + H+  (cytoplasm)
   Genes: KAJ9525625.1

229. riboflavin-5-phosphate phosphohydrolase (acid optimum) (R5PPH)
   FMN + H2O → Phosphate + Riboflavin  (cytoplasm)
   Genes: KAJ9529978.1